AGORA2 Vibrio campbellii HY01: Peptide metabolism
Organism: Vibrio campbellii HY01
18 reactions and 6 genes.

1. Hydrolysis of L-alanyl-L-aspartate (ALAASP1c), EC 3.4.11.23
   L-alanyl-L-aspartate + H2O <-> L-alanine + L-aspartate  (cytosol)
   Genes: Vibrio_campbellii_HY01__.RAST.CDS.1410 or Vibrio_campbellii_HY01__.RAST.CDS.739 or Vibrio_campbellii_HY01__.RAST.CDS.3997 or Vibrio_campbellii_HY01__.RAST.CDS.5092 or Vibrio_campbellii_HY01__.RAST.CDS.835 or Vibrio_campbellii_HY01__.RAST.CDS.5007 or Vibrio_campbellii_HY01__.RAST.CDS.835

2. Hydrolysis of L-alanyl-L-glutamine (ALAGLN1c), EC 3.4.11.23
   L-alanyl-L-glutamine + H2O <-> L-alanine + L-glutamine  (cytosol)
   Genes: Vibrio_campbellii_HY01__.RAST.CDS.1410 or Vibrio_campbellii_HY01__.RAST.CDS.739 or Vibrio_campbellii_HY01__.RAST.CDS.3997 or Vibrio_campbellii_HY01__.RAST.CDS.5092 or Vibrio_campbellii_HY01__.RAST.CDS.835 or Vibrio_campbellii_HY01__.RAST.CDS.5007 or Vibrio_campbellii_HY01__.RAST.CDS.835

3. Hydrolysis of L-alanyl-L-glutamate (ALAGLU1c), EC 3.4.11.23
   L-alanyl-L-glutamate + H2O <-> L-alanine + L-glutamate  (cytosol)
   Genes: Vibrio_campbellii_HY01__.RAST.CDS.1410 or Vibrio_campbellii_HY01__.RAST.CDS.739 or Vibrio_campbellii_HY01__.RAST.CDS.3997 or Vibrio_campbellii_HY01__.RAST.CDS.5092 or Vibrio_campbellii_HY01__.RAST.CDS.835 or Vibrio_campbellii_HY01__.RAST.CDS.5007 or Vibrio_campbellii_HY01__.RAST.CDS.835

4. Hydrolysis of L-alanylglycine (ALAGLY1c), EC 3.4.11.23
   L-alanylglycine + H2O <-> L-alanine + Glycine  (cytosol)
   Genes: Vibrio_campbellii_HY01__.RAST.CDS.1410 or Vibrio_campbellii_HY01__.RAST.CDS.739 or Vibrio_campbellii_HY01__.RAST.CDS.3997 or Vibrio_campbellii_HY01__.RAST.CDS.5092 or Vibrio_campbellii_HY01__.RAST.CDS.835 or Vibrio_campbellii_HY01__.RAST.CDS.5007 or Vibrio_campbellii_HY01__.RAST.CDS.835

5. Hydrolysis of L-alanyl-L-histidine (ALAHIS1c), EC 3.4.11.23
   L-alanyl-L-histidine + H2O <-> L-alanine + L-histidine  (cytosol)
   Genes: Vibrio_campbellii_HY01__.RAST.CDS.1410 or Vibrio_campbellii_HY01__.RAST.CDS.739 or Vibrio_campbellii_HY01__.RAST.CDS.3997 or Vibrio_campbellii_HY01__.RAST.CDS.5092 or Vibrio_campbellii_HY01__.RAST.CDS.835 or Vibrio_campbellii_HY01__.RAST.CDS.5007 or Vibrio_campbellii_HY01__.RAST.CDS.835

6. Hydrolysis of L-alanyl-L-leucine (ALALEU1c), EC 3.4.11.23
   L-alanyl-L-leucine + H2O <-> L-alanine + L-leucine  (cytosol)
   Genes: Vibrio_campbellii_HY01__.RAST.CDS.1410 or Vibrio_campbellii_HY01__.RAST.CDS.739 or Vibrio_campbellii_HY01__.RAST.CDS.3997 or Vibrio_campbellii_HY01__.RAST.CDS.5092 or Vibrio_campbellii_HY01__.RAST.CDS.835 or Vibrio_campbellii_HY01__.RAST.CDS.5007 or Vibrio_campbellii_HY01__.RAST.CDS.835

7. Hydrolysis of L-alanyl-L-threonine (ALATHR1c), EC 3.4.11.23
   L-alanyl-L-threonine + H2O <-> L-alanine + L-threonine  (cytosol)
   Genes: Vibrio_campbellii_HY01__.RAST.CDS.1410 or Vibrio_campbellii_HY01__.RAST.CDS.739 or Vibrio_campbellii_HY01__.RAST.CDS.3997 or Vibrio_campbellii_HY01__.RAST.CDS.5092 or Vibrio_campbellii_HY01__.RAST.CDS.835 or Vibrio_campbellii_HY01__.RAST.CDS.5007 or Vibrio_campbellii_HY01__.RAST.CDS.835

8. Hydrolysis of L-methionyl-L-alanine (METALA1c), EC 3.4.11.23
   H2O + L-methionyl-L-alanine <-> L-alanine + L-methionine  (cytosol)
   Genes: Vibrio_campbellii_HY01__.RAST.CDS.1410 or Vibrio_campbellii_HY01__.RAST.CDS.739 or Vibrio_campbellii_HY01__.RAST.CDS.3997 or Vibrio_campbellii_HY01__.RAST.CDS.5092 or Vibrio_campbellii_HY01__.RAST.CDS.835 or Vibrio_campbellii_HY01__.RAST.CDS.5007 or Vibrio_campbellii_HY01__.RAST.CDS.835

9. Hydrolysis of Glycyl-L-methionine (GLYMET1c), EC 3.4.11.23
   Glycyl-L-methionine + H2O <-> Glycine + L-methionine  (cytosol)
   Genes: Vibrio_campbellii_HY01__.RAST.CDS.1410 or Vibrio_campbellii_HY01__.RAST.CDS.739 or Vibrio_campbellii_HY01__.RAST.CDS.3997 or Vibrio_campbellii_HY01__.RAST.CDS.5092 or Vibrio_campbellii_HY01__.RAST.CDS.835 or Vibrio_campbellii_HY01__.RAST.CDS.5007 or Vibrio_campbellii_HY01__.RAST.CDS.835

10. Hydrolysis of Glycyl-L-asparagine (GLYASN1c), EC 3.4.11.23
   Glycyl-L-asparagine + H2O <-> L-asparagine + Glycine  (cytosol)
   Genes: Vibrio_campbellii_HY01__.RAST.CDS.1410 or Vibrio_campbellii_HY01__.RAST.CDS.739 or Vibrio_campbellii_HY01__.RAST.CDS.3997 or Vibrio_campbellii_HY01__.RAST.CDS.5092 or Vibrio_campbellii_HY01__.RAST.CDS.835 or Vibrio_campbellii_HY01__.RAST.CDS.5007 or Vibrio_campbellii_HY01__.RAST.CDS.835

11. Hydrolysis of Glycyl-L-aspartate (GLYASP1c), EC 3.4.11.23
   Glycyl-L-aspartate + H2O <-> L-aspartate + Glycine  (cytosol)
   Genes: Vibrio_campbellii_HY01__.RAST.CDS.1410 or Vibrio_campbellii_HY01__.RAST.CDS.739 or Vibrio_campbellii_HY01__.RAST.CDS.3997 or Vibrio_campbellii_HY01__.RAST.CDS.5092 or Vibrio_campbellii_HY01__.RAST.CDS.835 or Vibrio_campbellii_HY01__.RAST.CDS.5007 or Vibrio_campbellii_HY01__.RAST.CDS.835

12. Hydrolysis of Glycyl-L-glutamine (GLYGLN1c), EC 3.4.11.23
   Glycyl-L-glutamine + H2O <-> L-glutamine + Glycine  (cytosol)
   Genes: Vibrio_campbellii_HY01__.RAST.CDS.1410 or Vibrio_campbellii_HY01__.RAST.CDS.739 or Vibrio_campbellii_HY01__.RAST.CDS.3997 or Vibrio_campbellii_HY01__.RAST.CDS.5092 or Vibrio_campbellii_HY01__.RAST.CDS.835 or Vibrio_campbellii_HY01__.RAST.CDS.5007 or Vibrio_campbellii_HY01__.RAST.CDS.835

13. Hydrolysis of Glycyl-L-glutamate (GLYGLU1c), EC 3.4.11.23
   Glycyl-L-glutamate + H2O <-> L-glutamate + Glycine  (cytosol)
   Genes: Vibrio_campbellii_HY01__.RAST.CDS.1410 or Vibrio_campbellii_HY01__.RAST.CDS.739 or Vibrio_campbellii_HY01__.RAST.CDS.3997 or Vibrio_campbellii_HY01__.RAST.CDS.5092 or Vibrio_campbellii_HY01__.RAST.CDS.835 or Vibrio_campbellii_HY01__.RAST.CDS.5007 or Vibrio_campbellii_HY01__.RAST.CDS.835

14. Hydrolysis of Glycylleucine (GLYLEUHYDROc), EC 3.4.11.2
   Glycylleucine + H2O <-> Glycine + L-leucine  (cytosol)
   Genes: Vibrio_campbellii_HY01__.RAST.CDS.1410 or Vibrio_campbellii_HY01__.RAST.CDS.739 or Vibrio_campbellii_HY01__.RAST.CDS.3997 or Vibrio_campbellii_HY01__.RAST.CDS.5092 or Vibrio_campbellii_HY01__.RAST.CDS.835 or Vibrio_campbellii_HY01__.RAST.CDS.5007 or Vibrio_campbellii_HY01__.RAST.CDS.835

15. Hydrolysis of Glycylphenylalanine (GLYPHEHYc), EC 3.4.11.2
   Glycylphenylalanine + H2O <-> Glycine + L-phenylalanine  (cytosol)
   Genes: Vibrio_campbellii_HY01__.RAST.CDS.1410 or Vibrio_campbellii_HY01__.RAST.CDS.739 or Vibrio_campbellii_HY01__.RAST.CDS.3997 or Vibrio_campbellii_HY01__.RAST.CDS.5092 or Vibrio_campbellii_HY01__.RAST.CDS.835 or Vibrio_campbellii_HY01__.RAST.CDS.5007 or Vibrio_campbellii_HY01__.RAST.CDS.835

16. Hydrolysis of Prolylglycine (GLYPROPRO1c), EC 3.4.13.18
   Glycylproline + H2O <-> Glycine + L-proline  (cytosol)
   Genes: Vibrio_campbellii_HY01__.RAST.CDS.1410 or Vibrio_campbellii_HY01__.RAST.CDS.739 or Vibrio_campbellii_HY01__.RAST.CDS.3997 or Vibrio_campbellii_HY01__.RAST.CDS.5092 or Vibrio_campbellii_HY01__.RAST.CDS.835 or Vibrio_campbellii_HY01__.RAST.CDS.5007 or Vibrio_campbellii_HY01__.RAST.CDS.835

17. Hydrolysis of Glycyl-L-tyrosine (GLYTYR1c), EC 3.4.11.23
   Glycyl-L-tyrosine + H2O <-> Glycine + L-tyrosine  (cytosol)
   Genes: Vibrio_campbellii_HY01__.RAST.CDS.1410 or Vibrio_campbellii_HY01__.RAST.CDS.739 or Vibrio_campbellii_HY01__.RAST.CDS.3997 or Vibrio_campbellii_HY01__.RAST.CDS.5092 or Vibrio_campbellii_HY01__.RAST.CDS.835 or Vibrio_campbellii_HY01__.RAST.CDS.5007 or Vibrio_campbellii_HY01__.RAST.CDS.835

18. Gly-Cys aminopeptidase (AMPTASEGC)
   Gly-Cys + H2O -> L-cysteine + Glycine  (cytosol)
   Genes: Vibrio_campbellii_HY01__.RAST.CDS.1410 or Vibrio_campbellii_HY01__.RAST.CDS.739 or Vibrio_campbellii_HY01__.RAST.CDS.3997 or Vibrio_campbellii_HY01__.RAST.CDS.5092 or Vibrio_campbellii_HY01__.RAST.CDS.835 or Vibrio_campbellii_HY01__.RAST.CDS.5007 or Vibrio_campbellii_HY01__.RAST.CDS.835